Cardiolipin Biosynthesis CL(a-13:0/i-13:0/i-20:0/i-20:0)[rac] (PW493440)

Organism: Mus musculus
Category: Metabolic
Propagated by homology from PW387337

Summary
Cardiolipin (CL) is an important component of the inner mitochondrial membrane where it constitutes about 20% of the total lipid composition. It is essential for the optimal function of numerous enzymes that are involved in mitochondrial energy metabolism (Wikipedia). Cardiolipin biosynthesis occurs mainly in the mitochondria, but there also exists an alternative synthesis route for CDP-diacylglycerol that takes place in the endoplasmic reticulum. This second route may supplement this pathway. All membrane-localized enzymes are coloured dark green in the image. First, dihydroxyacetone phosphate (or glycerone phosphate) from glycolysis is used by the cytosolic enzyme glycerol-3-phosphate dehydrogenase [NAD(+)] to synthesize sn-glycerol 3-phosphate. Second, the mitochondrial outer membrane enzyme glycerol-3-phosphate acyltransferase esterifies an acyl-group to the sn-1 position of sn-glycerol 3-phosphate to form 1-acyl-sn-glycerol 3-phosphate (lysophosphatidic acid or LPA). Third, the enzyme 1-acyl-sn-glycerol-3-phosphate acyltransferase converts LPA into phosphatidic acid (PA or 1,2-diacyl-sn-glycerol 3-phosphate) by esterifying an acyl-group to the sn-2 position of the glycerol backbone. PA is then transferred to the inner mitochondrial membrane to continue cardiolipin synthesis. Fourth, magnesium-dependent phosphatidate cytidylyltransferase catalyzes the conversion of PA into CDP-diacylglycerol. Fifth, CDP-diacylglycerol--glycerol-3-phosphate 3-phosphatidyltransferase synthesizes phosphatidylglycerophosphate (PGP). Sixth, phosphatidylglycerophosphatase and protein-tyrosine phosphatase dephosphorylates PGP to form phosphatidylglycerol (PG). Last, cardiolipin synthase catalyzes the synthesis of cardiolipin by transferring a phosphatidyl group from a second CDP-diacylglycerol to PG. It requires a divalent metal cation cofactor.

Proteins
Glycerol-3-phosphate dehydrogenase [NAD(+)], cytoplasmic (Gpd1, P13707); Glycerol-3-phosphate dehydrogenase [NAD(+)], cytoplasmic (Gpd1, Q5DTS5); 1-Acyl-sn-glycerol-3-phosphate acyltransferase epsilon (Agpat5, Q9D1E8); 1-acyl-sn-glycerol-3-phosphate acyltransferase epsilon (Agpat5, Q8CGN6); Phosphatidate cytidylyltransferase 2 (Cds2, Q99L43); Phosphatidate cytidylyltransferase 2 (Cds2, Q6NSU1); CDP-diacylglycerol--glycerol-3-phosphate 3-phosphatidyltransferase, mitochondrial (Pgs1, Q8BHF7); CDP-diacylglycerol--glycerol-3-phosphate 3-phosphatidyltransferase, mitochondrial (Pgs1, Q8R4R7); Phosphatidylglycerophosphatase and protein-tyrosine phosphatase 1 (Ptpmt1, Q66GT5); Phosphatidylglycerophosphatase and protein-tyrosine phosphatase 1 (Ptpmt1, Q9D622); Glycerol-3-phosphate acyltransferase; Cardiolipin synthase

Genes in the diagram
Gpam, Crls1

Metabolites
Anteisotridecanoyl-CoA; CDP-DG(a-13:0/i-13:0); CDP-DG(i-20:0/i-20:0); Coenzyme A; Cytidine monophosphate; Cytidine triphosphate; Dihydroxyacetone phosphate; Glycerol 3-phosphate; Hydrogen Ion; Isotridecanoyl-CoA; LysoPA(a-13:0/0:0); NAD; NADH; PA(a-13:0/i-13:0); PG(16:0/16:0); PGP(a-13:0/i-13:0); Phosphate; Pyrophosphate; Water

Reactions among these elements
1. Dihydroxyacetone phosphate + NADH => Glycerol 3-phosphate + NAD; catalyst: Glycerol-3-phosphate dehydrogenase [NAD(+)], cytoplasmic (Gpd1)
2. Anteisotridecanoyl-CoA + Glycerol 3-phosphate => Coenzyme A + LysoPA(a-13:0/0:0); catalyst: Glycerol-3-phosphate acyltransferase
3. LysoPA(a-13:0/0:0) + Isotridecanoyl-CoA => PA(a-13:0/i-13:0) + Coenzyme A; catalyst: 1-Acyl-sn-glycerol-3-phosphate acyltransferase epsilon
4. Cytidine triphosphate + PA(a-13:0/i-13:0) => Pyrophosphate + CDP-DG(a-13:0/i-13:0); catalyst: Phosphatidate cytidylyltransferase 2
5. CDP-DG(a-13:0/i-13:0) + Glycerol 3-phosphate => PGP(a-13:0/i-13:0) + Cytidine monophosphate; catalyst: CDP-diacylglycerol--glycerol-3-phosphate 3-phosphatidyltransferase, mitochondrial